742743.3 (emmamglass/ProbioticsAndWomensHealth), a genome-scale metabolic model of Dialister succinatiphilus YIT 11850: subsystems with one or two reactions
The model file names no subsystems; reactions are grouped by the subsystem or pathway that their identifiers have in BiGG, VMH, KEGG or MetaCyc, so a group may be only a fragment of its pathway.
Gene identifiers with a prefix, such as rpne:NCTC8284_03738, appear to be sequence matches in KEGG and can belong to other species.

1. ATP:molybdopterin adenylyltransferase, EC 2.7.7.75
   Molybdopterin + ATP ⇌ 5'-O-{[({[(5aR,8R,9aR)-2-amino-4-oxo-6-sulfanyl-7-sulfido-3,5,5a,8,9a,10-hexahydro-4H-pyrano[3,2-g]pteridin-8-yl]methoxy}phosphinato)oxy]phosphinato}adenosine + PPi  (cytosol)
   Genes: rpne:NCTC8284_03738
2. Adenylyl-Molybdopterin:Molybdate Molybdate Transferase (Amp-Forming), EC 2.10.1.1
   Molybdate + 5'-O-{[({[(5aR,8R,9aR)-2-amino-4-oxo-6-sulfanyl-7-sulfido-3,5,5a,8,9a,10-hexahydro-4H-pyrano[3,2-g]pteridin-8-yl]methoxy}phosphinato)oxy]phosphinato}adenosine + H+ ⇌ Mo-molybdopterin + AMP + H2O  (cytosol)
   Genes: aai:AARI_04680 or iva:Isova_2221
Subsystem: molybdenum cofactor biosynthesis

1. N-cyclohexylformamide hydro-lyase, EC 4.2.1.103
   N-Cyclohexylformamide + H+ ⇌ Cyclohexyl isocyanide + H2O  (cytosol)
   Genes: sclf:BB341_02890
2. epsilon-Caprolactone lactonohydrolase, EC 3.1.1.-, 3.1.1.17
   2-Oxepanone + H2O → 6-Hydroxyhexanoate + H+  (cytosol)
   Genes: lmoi:VV02_16325 or lmoi:VV02_08280
Subsystem: Caprolactam degradation

1. ATP:propanoate phosphotransferase, EC 2.7.2.1, 2.7.2.15
   Propionate + ATP ⇌ Propionyl phosphate + ADP  (cytosol)
   Genes: achr:C2U31_11105
2. 2-Hydroxybutyrate:NAD+ oxidoreductase, EC 1.1.1.27
   2-Hydroxybutyrate + NAD ⇌ NADH + H+ + 2-Oxobutyrate  (cytosol)
   Genes: dho:Dia5BBH33_12010 or meg:DKB62_04965
Subsystem: Propanoate metabolism

1. Acetate Kinase (Ec:2.7.2.1), EC 2.7.2.15
   Acetate + ATP ⇌ Acetylphosphate + ADP  (cytosol)
   Genes: achr:C2U31_11105
2. (5-L-Glutamyl)-Peptide:Taurine 5-Glutamyltransferase, EC 2.3.2.2
   Taurine + (5-L-Glutamyl)-peptide ⇌ 5-Glutamyl-taurine + Peptide  (cytosol)
   Genes: hpaz:K756_11830
Subsystem: Taurine and hypotaurine metabolism

1. Cmp-3-Deoxy-D-Manno-Oct-2-Ulosonate:(Kdo)2-Lipid Iva 3-Deoxy-D-Manno-Oct-2-Ulosonate Transferase [(2->8) Glycosidic Bond-Forming], EC 2.4.99.14
   CMP-KDO + kdo2-lipid iva ⇌ Kdo3-lipid IVA + CMP + H+  (cytosol)
   Genes: dho:Dia5BBH33_02580 or hhl:Halha_2401 or hor:Hore_18890
Subsystem: Kdo transfer to lipid IVA III (Chlamydia)

1. D-Ribose Pyranase, EC 5.-.-.-, 5.4.99.-, 5.4.99.62
   Ribose ⇌ beta-D-Ribofuranose  (cytosol)
   Genes: dho:Dia5BBH33_06450
Subsystem: ribose phosphorylation

1. Glu-Trna(Gln):L-Glutamine Amido-Ligase(Adp-Forming), EC 6.3.5.7
   Glu-tRNA(Gln) + H2O + ATP + L-Glutamine ⇌ Gln-tRNA(Gln) + ADP + Phosphate + L-Glutamate + H+  (cytosol)
   Genes: dho:Dia5BBH33_10960 or dho:Dia5BBH33_10950 or dho:Dia5BBH33_10940 or tsi:TSIB_0609
2. Asp-tRNA(Asn):L-glutamine amido-ligase (ADP-forming), EC 6.3.5.6
   Asn-tRNA(Asn) + ADP + Phosphate + L-Glutamate + 2 H+ ⇌ Asp-tRNA(Asn) + H2O + ATP + L-Glutamine  (cytosol)
   Genes: dho:Dia5BBH33_10960 or dho:Dia5BBH33_10950 or dho:Dia5BBH33_10940
Subsystem: Aminoacyl-tRNA biosynthesis

1. 1-deoxy-1-imino-D-erythrose 4-phosphate synthase, EC 2.2.1.1
   ribose-5-phosphate + Aminofructose 6-phosphate ⇌ Iminoerythrose 4-phosphate + Sedoheptulose7-phosphate  (cytosol)
   Genes: dho:Dia5BBH33_08350 or dho:Dia5BBH33_08360
Subsystem: Biosynthesis of ansamycins

1. 4-isopropenyl-7-methyloxepan-2-one lactonohydrolase, EC 3.1.1.83
   (4S,7R)-4-Isopropenyl-7-methyl-2-oxo-oxepanone + H2O → (3S)-6-Hydroxy-3-isopropenyl-heptanoate + H+  (cytosol)
   Genes: lmoi:VV02_16325 or lmoi:VV02_08280
2. Aldehyde:NAD+ oxidoreductase, EC 1.2.1.3
   Perillaldehyde + H2O + NAD ⇌ Perillic acid + NADH + 2 H+  (cytosol)
   Genes: dho:Dia5BBH33_02840 or dho:Dia5BBH33_15200
Subsystem: Limonene and pinene degradation

1. Succinyl-Coa:Acetoacetate Coa-Transferase, EC 2.8.3.5
   Acetoacetate + Succinyl-CoA ⇌ Succinate + Acetoacetyl-CoA  (cytosol)
   Genes: dho:Dia5BBH33_17170
Subsystem: Synthesis and degradation of ketone bodies

1. FMN reductase, EC 1.5.1.-, 1.5.1.29, 1.5.1.38
   NADPH + FMN + H+ ⇌ NADP + FMNH2  (cytosol)
   Genes: btro:FJR70_00780 or bsu:BSU03860 or dho:Dia5BBH33_16730 or lde:LDBND_0931
2. FMNH2:NAD+ oxidoreductase, EC 1.5.1.-, 1.5.1.29, 1.5.1.39
   NAD + FMNH2 ⇌ NADH + FMN + H+  (cytosol)
   Genes: bsu:BSU03860 or dho:Dia5BBH33_16730
Subsystem: Butirosin and neomycin biosynthesis

1. rxn07573, EC 1.1.1.-
   3-Oxostearoyl-CoA + NADPH + H+ ⇌ 3-Hydroxystearoyl-CoA + NADP  (cytosol)
   Genes: fpla:A4U99_06830 or dwd:DSCW_59060 or dho:Dia5BBH33_06990
Subsystem: Biosynthesis of unsaturated fatty acids

1. 5-fluoromuconolactone lactonohydrolase, EC 3.1.1.45
   5-Fluoromuconolactone + H2O ⇌ F- + 2 H+ + Maleylacetate  (cytosol)
   Genes: llu:AKJ09_01258 or lgl:AO203_08880
2. 4-fluoromuconolactone lactonohydrolase, EC 3.1.1.45
   4-Fluoromuconolactone + H2O ⇌ 2 H+ + F- + Maleylacetate  (cytosol)
   Genes: llu:AKJ09_01258 or lgl:AO203_08880
Subsystem: Fluorobenzoate degradation

1. Dienelactone Hydrolase, EC 3.1.1.45
   2-Chloro-5-methyl-cis-dienelactone + H2O ⇌ 2-Chloro-5-methylmaleylacetate + H+  (cytosol)
   Genes: llu:AKJ09_01258 or lgl:AO203_08880
2. Dienelactone Hydrolase, EC 3.1.1.45
   3-Chloro-2-methylmaleylacetate + H+ → 3-Chloro-2-methyldienelactone + H2O  (cytosol)
   Genes: llu:AKJ09_01258 or lgl:AO203_08880
Subsystem: Toluene degradation

1. (S)-3-Hydroxybutanoyl-CoA:NADP+ oxidoreductase, EC 1.1.1.157, 1.1.1.36
   3-Hydroxybutanoyl-CoA + NADP ⇌ NADPH + H+ + Acetoacetyl-CoA  (cytosol)
   Genes: ebm:SG0102_27390
Subsystem: acetyl-CoA fermentation to butanoate II

1. Acetyl-Coa C-Acyltransferase, Putative / 3-Ketoacyl-Coa Thiolase, Putative, EC 2.3.1.16, 2.3.1.9
   Butyryl-CoA + Acetyl-CoA ⇌ 3-Oxohexanoyl-CoA + CoA  (cytosol)
   Genes: dho:Dia5BBH33_05380
Subsystem: Fatty acid elongation

1. S-Methyl-5'-Thioadenosine Amidohydrolase, EC 3.5.4.31
   H2O + H+ + 5-Methylthioadenosine ⇌ 5'-Deoxy-5'-methylthioinosine + NH3  (cytosol)
   Genes: dho:Dia5BBH33_09070
Subsystem: S-methyl-5'-thioadenosine degradation III

1. Alcohol:Nad+ Oxidoreductase, EC 1.1.1.1
   (2-Naphthyl)methanol + NAD ⇌ 2-Naphthaldehyde + NADH + H+  (cytosol)
   Genes: sgp:SpiGrapes_1472
2. 1-Hydroxymethylnaphthalene:Nad+ Oxidoreductase, EC 1.1.1.1
   1-Naphthalenemethanol + NAD ⇌ 1-Naphthaldehyde + NADH + H+  (cytosol)
   Genes: sgp:SpiGrapes_1472
Subsystem: Naphthalene degradation

1. GDPmannose:dolichyl-phosphate O-beta-D-mannosyltransferase, EC 2.4.1.83
   GDP-mannose + Dolichyl phosphate + H+ ⇌ Dolichyl phosphate D-mannose + GDP  (cytosol)
   Genes: nph:NP_4658A or mbg:BN140_1164 or metg:HT051_03590
Subsystem: N-Glycan biosynthesis

1. Phosphoenolpyruvate:glycerone phosphotransferase, EC 2.7.1.121
   Phosphoenolpyruvate + Glycerone → Glycerone-phosphate + Pyruvate  (cytosol)
   Genes: labt:FIU93_29430
Subsystem: glycerol degradation V

1. D-Arginine:2-oxoglutarate aminotransferase, EC 2.6.1.21
   D-Arginine + 2-Oxo acid ⇌ 2-Oxo-5-guanidinopentanoate + D-Amino acid  (cytosol)
   Genes: dho:Dia5BBH33_06070
2. D-Ornithine:2-oxoglutarate aminotransferase, EC 2.6.1.21
   D-Ornithine + 2-Oxo acid ⇌ 2-Oxo-5-aminovalerate + D-Amino acid  (cytosol)
   Genes: dho:Dia5BBH33_06070
Subsystem: D-Arginine and D-ornithine metabolism

1. D-Lysine:2-oxocarboxylate aminotransferase, EC 2.6.1.21
   D-Lysine + 2-Oxo acid ⇌ 2-Oxo-6-aminocaproate + D-Amino acid  (cytosol)
   Genes: dho:Dia5BBH33_06070
Subsystem: Lysine degradation

1. Acyl-Coa Oxidase, EC 1.3.3.6
   Hexanoyl-CoA + O2 → (2E)-Hexenoyl-CoA + H2O2  (cytosol)
   Genes: ctc:CTC_01387 or pbut:DTO10_17600
Subsystem: fatty acid beta-oxidation II (peroxisome)

1. Sulfatide sulfohydrolase, EC 3.1.6.1, 3.1.6.8
   Sulfatide + H2O ⇌ Cerebroside + Sulfate + H+  (cytosol)
   Genes: vir:X953_15095
Subsystem: Sphingolipid metabolism

1. Estrone 3-sulfate sulfohydrolase, EC 3.1.6.1, 3.1.6.2
   Estrone 3-sulfate + H2O → Estrone + Sulfate + H+  (cytosol)
   Genes: vir:X953_15095
Subsystem: Steroid hormone biosynthesis

1. R09259
   3,5,7,9,11,13,15-Heptaoxo-hexadecanoyl-[acp] ⇌ 7,9,12-Octaketide intermediate 1  (cytosol)
   Genes: svi:Svir_33710
Subsystem: Biosynthesis of type II polyketide backbone

1. Acrylamidase, EC 3.5.1.4
   Acrylamide + H2O → Acrylate + NH3  (cytosol)
   Genes: lagg:B0E33_10030
2. rxn03704, EC 1.13.11.2
   3-Vinylcatechol + O2 → 2-Hydroxy-6-oxoocta-2,4,7-trienoate + H+  (cytosol)
   Genes: ial:IALB_2860
Subsystem: Styrene degradation

1. 3-Hydroxy-9,10-Secoandrosta-1,3,5(10)-Triene-9,17-Dione,Fmnh2:Oxygen Oxidoreductase, EC 1.14.14.12
   3-HSA + O2 + FMNH2 → 3,4-Dihydroxy-9,10-secoandrosta-1,3,5(10)-triene-9,17-dione + H2O + FMN  (cytosol)
   Genes: nad:NCTC11293_01244
Subsystem: Steroid degradation

1. Pyruvate Dehydrogenase, EC 1.2.1.-, 1.2.1.M10, 1.2.4.1
   NAD + CoA + Pyruvate ⇌ NADH + CO2 + Acetyl-CoA  (cytosol)
   Genes: mgb:VO56_01030 or csh:Closa_1531
Subsystem: pyruvate fermentation to acetate and lactate I

1. 2-Oxoglutarate dehydrogenase complex, EC 1.2.1.M9, 1.2.4.2, 1.8.1.4
   NAD + CoA + 2-Oxoglutarate ⇌ NADH + CO2 + Succinyl-CoA  (cytosol)
   Genes: mgb:VO56_01030 or csh:Closa_1531
Subsystem: superpathway of cytosolic glycolysis (plants), pyruvate dehydrogenase and TCA cycle

1. Itaconate--CoA ligase (ADP-forming), EC 6.2.1.5
   Itaconate + ATP + CoA ⇌ Itaconyl-CoA + ADP + Phosphate  (cytosol)
   Genes: dho:Dia5BBH33_03380 or dho:Dia5BBH33_03370
Subsystem: C5-Branched dibasic acid metabolism

1. D-Arabinose-5-Phosphate Aldose-Ketose-Isomerase, EC 5.3.1.13
   D-Ribulose5-phosphate ⇌ D-Arabinose5-phosphate  (cytosol)
   Genes: dho:Dia5BBH33_02620
Subsystem: superpathway of (Kdo)2-lipid A biosynthesis

1. acetyl-CoA:demethylphosphinothricin N-acetyltransferase, EC 2.3.1.-, 2.3.1.183
   Demethylphosphinothricin + Acetyl-CoA ⇌ N-Adpt + CoA + H+  (cytosol)
   Genes: mmw:Mmwyl1_0493
Subsystem: Phosphonate and phosphinate metabolism

1. Glutathione: 15-HPETE oxidoreductase, EC 1.11.1.9
   15(S)-HPETE + 2 GSH → 15(S)-HETE + H2O + Oxidized glutathione  (cytosol)
   Genes: dho:Dia5BBH33_14290
2. Glutathione: 5-HPETE oxidoreductase, EC 1.11.1.9
   5(S)-HPETE + 2 GSH → 5-HETE + H2O + Oxidized glutathione  (cytosol)
   Genes: dho:Dia5BBH33_14290
Subsystem: Arachidonic acid metabolism

1. Dtdp-Glucose 4,6-Dehydratase, EC 4.2.1.46
   dTDPglucose → dTDP-4-oxo-6-deoxy-D-glucose + H2O  (cytosol)
   Genes: afn:Acfer_0578
Subsystem: Streptomycin biosynthesis

1. Udp-N-Acetyl-D-Glucosamine:Undecaprenyl-Phosphate N-Acetyl-D-Glucosamine Phosphotransferase, EC 2.7.8.33
   UDP-N-acetylglucosamine + Undecaprenylphosphate ⇌ Undecaprenyl diphospho N-acetyl-glucosamine + UMP  (cytosol)
   Genes: dho:Dia5BBH33_16250
Subsystem: enterobacterial common antigen biosynthesis

1. RXN-11126
   2 N5-formyl-N5-hydroxy-L-ornithine + L-2,4-Diaminobutyrate + L-Glutamate + L-Lysine + L-Arginine + 2 L-Serine + L-Tyrosine + 2 L-Threonine ⇌ ferribactin + 12 H2O  (cytosol)
2. rxn42091_c
   11 ATP + L-Glutamate + L-Lysine + L-Arginine + 2 L-Serine + L-Tyrosine + 2 L-Threonine + L-2,4-Diaminobutyrate + 2 N5-formyl-N5-hydroxy-L-ornithine ⇌ H2O + 11 PPi + 11 AMP + 22 H+ + ferribactin  (cytosol)
Subsystem: pyoverdine I biosynthesis

1. L-Aspartate-4-Semialdehyde Hydro-Lyase (Adding Pyruvate And Cyclizing), EC 4.2.1.52
   Pyruvate + L-Aspartate4-semialdehyde → Dihydrodipicolinate + 2 H2O + H+  (cytosol)
Subsystem: L-lysine biosynthesis I

1. Thiosulfate:Quinone Oxidoreductase, EC 1.8.5.2
   2 H2S2O3 + Ubiquinone-8 ⇌ Tetrathionate + Ubiquinol-8  (cytosol)
Subsystem: thiosulfate oxidation II (via tetrathionate)

1. Nitrite reductase (NAD(P)H), EC 1.7.1.4
   4 H+ + Nitrite + 3 NADH-P-OR-NOP ⇌ 2 H2O + NH3 + 3 NAD(P)+  (cytosol)
Subsystem: nitrate reduction V (assimilatory)

1. Trans-Rxn0-239.Cp
   Nitrite [extracellular] + Nitrate [extracellular] ⇌ Nitrite [cytosol] + Nitrate [cytosol]
Subsystem: nitrate reduction I (denitrification)

1. R09996
   2 NO ⇌ O2 + N2  (cytosol)
Subsystem: nitrite-dependent anaerobic methane oxidation

1. rxn41427_c, EC 2.8.1.m
   3 H+ + H2S + L-Aspartate4-semialdehyde + 2 Reduced-ferredoxins ⇌ H2O + Homocysteine + 2 Oxidized-ferredoxins  (cytosol)
Subsystem: L-methionine biosynthesis IV (archaea)

1. RXN-9458.ce
   2 Fe2+ [extracellular] ⇌ 2 Fe2+ [cytosol]
Subsystem: iron reduction and absorption

1. rxn46348_c, EC 1.3.1.101
   (2S)-2,3-bis{[(3R,7R,11R)-3,7,11,15-tetramethylhexadecyl]oxy}propyl phosphate + 8 NAD(P)+ ⇌ 2,3-Bis-O-(geranylgeranyl)glycerol 1-phosphate + 8 H+ + 8 NADH-P-OR-NOP  (cytosol)
2. rxn45744_c
   16 Oxidized-ferredoxins + (2S)-2,3-bis{[(3R,7R,11R)-3,7,11,15-tetramethylhexadecyl]oxy}propyl phosphate ⇌ 16 H+ + 2,3-Bis-O-(geranylgeranyl)glycerol 1-phosphate + 16 Reduced-ferredoxins  (cytosol)
Subsystem: archaetidylserine and archaetidylethanolamine biosynthesis